Riboflavin metabolism in an organism or community that the file does not name
Subsystem of vanAB_iNovo (GLBRC/iNovo), a genome-scale metabolic model of an organism or community that the file does not name. It holds 9 reactions and 8 genes.
The model file names no subsystems; reactions are grouped by the subsystem or pathway that their identifiers have in BiGG, VMH, KEGG or MetaCyc, so a group may be only a fragment of its pathway.

1. GTP 7,8-8,9-dihydrolase (diphosphate-forming)
   GTP + 3 H2O => Formate + 2,5-Diamino-6-(5-phospho-D-ribosylamino)pyrimidin-4(3H)-one + Diphosphate  (cytosol)
   Genes: Saro_0520 or Saro_1473 or Saro_1582 or Saro_3191

2. 2,5-Diamino-6-hydroxy-4-(5-phosphoribosylamino)-pyrimidine 2-aminohydrolase
   2,5-Diamino-6-(5-phospho-D-ribosylamino)pyrimidin-4(3H)-one + H2O => 5-Amino-6-(5'-phosphoribosylamino)uracil + Ammonia  (cytosol)
   Genes: Saro_2857

3. 5-amino-6-(5-phosphoribitylamino)uracil:NADP+ 1'-oxidoreductase
   5-Amino-6-(5'-phosphoribosylamino)uracil + NADPH + H+ => 5-Amino-6-(5'-phospho-D-ribitylamino)uracil + NADP+  (cytosol)
   Genes: Saro_2857

4. 5-amino-6-(5-phospho-D-ribitylamino)uracil phosphohydrolase
   5-Amino-6-(5'-phospho-D-ribitylamino)uracil + H2O => 5-Amino-6-(1-D-ribitylamino)uracil + Orthophosphate  (cytosol)
   Genes: unknown gene

5. 5-amino-6-(D-ribitylamino)uracil butanedionetransferase
   5-Amino-6-(1-D-ribitylamino)uracil + L-3,4-Dihydroxybutan-2-one 4-phosphate => 6,7-Dimethyl-8-(D-ribityl)lumazine + 2 H2O + Orthophosphate  (cytosol)
   Genes: Saro_2216

6. 6,7-Dimethyl-8-(1-D-ribityl)lumazine:6,7-dimethyl-8-(1-D-ribityl)lumazine 2,3-butanediyltransferase
   2 6,7-Dimethyl-8-(D-ribityl)lumazine => Riboflavin + 5-Amino-6-(1-D-ribitylamino)uracil  (cytosol)
   Genes: Saro_2858

7. ATP:riboflavin 5'-phosphotransferase
   ATP + Riboflavin => ADP + FMN  (cytosol)
   Genes: Saro_3260

8. ATP:FMN adenylyltransferase
   ATP + FMN => Diphosphate + FAD  (cytosol)
   Genes: Saro_3260

9. D-ribulose 5-phosphate formate-lyase (L-3,4-dihydroxybutan-2-one 4-phosphate-forming)
   D-Ribulose 5-phosphate => L-3,4-Dihydroxybutan-2-one 4-phosphate + Formate  (cytosol)
   Genes: Saro_0520 or Saro_1473 or Saro_1582